Pyrimidine metabolism in an organism or community that the file does not name
Subsystem of iSynCJ816_notyet (hongzhonglu/AlphaGEM), a genome-scale metabolic model of an organism or community that the file does not name. It holds 3 reactions and 4 genes.
The model file names no subsystems; reactions are grouped by the subsystem or pathway that their identifiers have in BiGG, VMH, KEGG or MetaCyc, so a group may be only a fragment of its pathway.

1. Thymidylate synthase (FAD dependent), EC 2.1.1.148
   DUMP C9H11N2O8P + H+ + 5,10-Methylenetetrahydrofolate + NADPH → DTMP C10H13N2O8P + NADP+ + 5,6,7,8-Tetrahydrofolate  (cytosol)
   Genes: SGL_RS04435

2. Pyrimidine-nucleoside phosphorylase (cytosine), EC 2.4.2.2
   Cytosine + Alpha-D-Ribose 1-phosphate ⇌ Cytidine + Phosphate  (cytosol)
   Genes: SGL_RS05165

3. Pyruvate kinase(5), EC 2.7.1.40
   H+ + IDP C10H11N4O11P2 + Phosphoenolpyruvate → ITP C10H11N4O14P3 + Pyruvate  (cytosol)
   Genes: SGL_RS15640 or pyk [SGL_RS07035]

Genes: SGL_RS04435, SGL_RS05165, SGL_RS15640, pyk